Metabolic pathways - Campylobacter jejuni subsp. jejuni ICDCCJ07001 (part 5 of 5)
KEGG pathway cjn01100
Organism: Campylobacter jejuni subsp. jejuni ICDCCJ07001 (Prokaryotes > Bacteria > Campylobacterota > Campylobacter)
The steps and any description are KEGG's general ones. This genome's genes are matched to them by orthology.

## Further reactions
- L-Serine <=> 5,10-Methylenetetrahydromethanopterin. L-Serine + 5,6,7,8-Tetrahydromethanopterin <=> 5,10-Methylenetetrahydromethanopterin + Glycine + H2O (R09099, EC 2.1.2.1). Catalysed by glycine hydroxymethyltransferase: ICDCCJ07001_366.
- Uroporphyrinogen I <=> Coproporphyrinogen I. Uroporphyrinogen I <=> Coproporphyrinogen I + 4 CO2 (R04972, EC 4.1.1.37). Catalysed by uroporphyrinogen decarboxylase: ICDCCJ07001_1191.
- alpha-D-Ribose 1-phosphate <=> D-Ribose 5-phosphate (R01057, EC 5.4.2.2). Catalysed by phosphomannomutase / phosphoglucomutase: ICDCCJ07001_1338.
- UMP <=> UTP. UTP + H2O <=> UMP + Diphosphate (R00662, EC 3.6.1.-). Catalysed by nucleoside triphosphate pyrophosphatase: ICDCCJ07001_458.
- UMP <=> Uridine. UMP + H2O <=> Uridine + Orthophosphate (R00963, EC 3.1.3.5). Catalysed by 5'/3'-nucleotidase: ICDCCJ07001_268.
- UMP <=> Uracil. UMP + Diphosphate <=> Uracil + 5-Phospho-alpha-D-ribose 1-diphosphate (R00966, EC 2.4.2.9). Catalysed by uracil phosphoribosyltransferase: ICDCCJ07001_1234.
- Thiamin diphosphate <=> Thiamin triphosphate. Thiamin diphosphate + ADP <=> Thiamin triphosphate + AMP (R11319, EC 2.7.4.3). Catalysed by adenylate kinase: ICDCCJ07001_585.
- Inositol 1-phosphate <=> myo-Inositol. Inositol 1-phosphate + H2O <=> myo-Inositol + Orthophosphate (R01185, EC 3.1.3.25). Catalysed by myo-inositol-1(or 4)-monophosphatase: ICDCCJ07001_121.
- 2-Polyprenyl-6-methoxy-1,4-benzoquinone <=> 2-Polyprenyl-3-methyl-6-methoxy-1,4-benzoquinone. 2-Polyprenyl-6-methoxy-1,4-benzoquinone + S-Adenosyl-L-methionine <=> 2-Polyprenyl-3-methyl-6-methoxy-1,4-benzoquinone + S-Adenosyl-L-homocysteine (R08774). Catalysed by demethylmenaquinone methyltransferase / 2-methoxy-6-polyprenyl-1,4-benzoquinol methylase: ICDCCJ07001_297.
- Links Ubiquinol and Ubiquinone. 2 Ubiquinol + Oxygen + 4 H+ <=> 2 Ubiquinone + 2 H2O + 4 H+ (R11325, EC 7.1.1.7). Catalysed by cytochrome bd ubiquinol oxidase subunit I: ICDCCJ07001_76; cytochrome bd ubiquinol oxidase subunit II: ICDCCJ07001_77.
- Carboxynorspermidine <=> Norspermidine. Carboxynorspermidine <=> Norspermidine + CO2 (R09082, EC 4.1.1.96). Catalysed by carboxynorspermidine decarboxylase: ICDCCJ07001_1440.
- UDP-N-acetylmuramoyl-L-alanyl-gamma-D-glutamyl-meso-2,6-diaminopimelate <=> UDP-N-acetylmuramoyl-L-alanyl-D-glutamyl-6-carboxy-L-lysyl-D-alanyl-D-alanine. ATP + UDP-N-acetylmuramoyl-L-alanyl-gamma-D-glutamyl-meso-2,6-diaminopimelate + D-Alanyl-D-alanine <=> ADP + Orthophosphate + UDP-N-acetylmuramoyl-L-alanyl-D-glutamyl-6-carboxy-L-lysyl-D-alanyl-D-alanine (R04617, EC 6.3.2.10). Catalysed by UDP-N-acetylmuramoyl-tripeptide--D-alanyl-D-alanine ligase: ICDCCJ07001_768.
- UDP-N-acetylmuramoyl-L-alanyl-D-glutamyl-6-carboxy-L-lysyl-D-alanyl-D-alanine <=> Undecaprenyl-diphospho-N-acetylmuramoyl-L-alanyl-D-glutamyl-meso-2,6-diaminopimeloyl-D-alanyl-D-alanine. UDP-N-acetylmuramoyl-L-alanyl-D-glutamyl-6-carboxy-L-lysyl-D-alanyl-D-alanine + di-trans,poly-cis-Undecaprenyl phosphate <=> UMP + Undecaprenyl-diphospho-N-acetylmuramoyl-L-alanyl-D-glutamyl-meso-2,6-diaminopimeloyl-D-alanyl-D-alanine (R05630, EC 2.7.8.13). Catalysed by phospho-N-acetylmuramoyl-pentapeptide-transferase: ICDCCJ07001_399.
- Undecaprenyl-diphospho-N-acetylmuramoyl-L-alanyl-D-glutamyl-meso-2,6-diaminopimeloyl-D-alanyl-D-alanine <=> Undecaprenyl-diphospho-N-acetylmuramoyl-(N-acetylglucosamine)-L-alanyl-D-glutamyl-meso-2,6-diaminopimeloyl-D-alanyl-D-alanine. Undecaprenyl-diphospho-N-acetylmuramoyl-L-alanyl-D-glutamyl-meso-2,6-diaminopimeloyl-D-alanyl-D-alanine + UDP-N-acetyl-alpha-D-glucosamine <=> Undecaprenyl-diphospho-N-acetylmuramoyl-(N-acetylglucosamine)-L-alanyl-D-glutamyl-meso-2,6-diaminopimeloyl-D-alanyl-D-alanine + UDP (R05032, EC 2.4.1.227). Catalysed by UDP-N-acetylglucosamine--N-acetylmuramyl-(pentapeptide) pyrophosphoryl-undecaprenol N-acetylglucosamine transferase: ICDCCJ07001_1001.
- 3-Indoleacetonitrile <=> Indole-3-acetate. 3-Indoleacetonitrile + 2 H2O <=> Indole-3-acetate + Ammonia (R03093, EC 3.5.5.1). Catalysed by nitrilase: ICDCCJ07001_1020.
- 3-Hydroxyanthranilate <=> Cinnavalininate. 2 3-Hydroxyanthranilate + 4 Oxygen <=> Cinnavalininate + 2 Superoxide + 2 Hydrogen peroxide + 2 H+ (R02670, EC 1.11.1.6). Catalysed by catalase: ICDCCJ07001_1322.
- Nicotinate D-ribonucleotide <=> Nicotinate. Nicotinate D-ribonucleotide + Diphosphate + ADP + Orthophosphate <=> Nicotinate + 5-Phospho-alpha-D-ribose 1-diphosphate + ATP + H2O + H+ (R01724, EC 6.3.4.21). Catalysed by nicotinate phosphoribosyltransferase: ICDCCJ07001_214.
- Nicotinate D-ribonucleotide <=> Nicotinate D-ribonucleoside. Nicotinate D-ribonucleotide + H2O <=> Nicotinate D-ribonucleoside + Orthophosphate (R03346, EC 3.1.3.5). Catalysed by 5'/3'-nucleotidase: ICDCCJ07001_268.
- NAD+ <=> NADP+. ATP + NAD+ <=> ADP + NADP+ (R00104, EC 2.7.1.23). Catalysed by NAD+ kinase: ICDCCJ07001_587.
- NAD+ <=> Nicotinamide. NAD+ + Histone N6-acetyl-L-lysine + H2O <=> Nicotinamide + Histone-L-lysine + O-Acetyl-ADP-ribose + H+ (R10633, EC 2.3.1.286). Catalysed by NAD-dependent protein deacetylase/lipoamidase: ICDCCJ07001_1012.
- NAD+ <=> Nicotinamide. NAD+ + Protein N6-acetyl-L-lysine + H2O <=> Nicotinamide + Protein lysine + O-Acetyl-ADP-ribose + H+ (R10634, EC 2.3.1.286). Catalysed by NAD-dependent protein deacetylase/lipoamidase: ICDCCJ07001_1012.
- dGDP <=> dGTP. dGTP + Pyruvate <=> dGDP + Phosphoenolpyruvate (R01858, EC 2.7.1.40). Catalysed by pyruvate kinase: ICDCCJ07001_359.
- dGDP <=> dGMP. ATP + dGMP <=> ADP + dGDP (R02090, EC 2.7.4.8). Catalysed by guanylate kinase: ICDCCJ07001_1128.
- L-Alanine <=> D-Alanine (R00401, EC 5.1.1.1). Catalysed by alanine racemase: ICDCCJ07001_860.
- Formate <=> CO2. Formate + NAD+ <=> H+ + CO2 + NADH (R00519, EC 1.17.1.9). Catalysed by formate dehydrogenase major subunit: ICDCCJ07001_1437; formate dehydrogenase iron-sulfur subunit: ICDCCJ07001_1436; formate dehydrogenase subunit gamma: ICDCCJ07001_1435.
- Indole <=> L-Tryptophan. L-Serine + Indole <=> L-Tryptophan + H2O (R00674, EC 4.2.1.20). Catalysed by tryptophan synthase alpha chain: ICDCCJ07001_319; tryptophan synthase beta chain: ICDCCJ07001_318.
- O-Phospho-L-serine <=> L-Cysteine. O-Phospho-L-serine + Hydrogen sulfide <=> L-Cysteine + Orthophosphate (R07274, EC 2.5.1.47). Catalysed by cysteine synthase: ICDCCJ07001_866.
- Thiamine <=> 5-(2-Hydroxyethyl)-4-methylthiazole + 4-Amino-5-hydroxymethyl-2-methylpyrimidine. Thiamine + H2O <=> 4-Amino-5-hydroxymethyl-2-methylpyrimidine + 5-(2-Hydroxyethyl)-4-methylthiazole + H+ (R02133, EC 3.5.99.2). Catalysed by thiaminase (transcriptional activator TenA): ICDCCJ07001_406.
- 4-Amino-5-aminomethyl-2-methylpyrimidine <=> 4-Amino-5-hydroxymethyl-2-methylpyrimidine. 4-Amino-5-aminomethyl-2-methylpyrimidine + H2O <=> 4-Amino-5-hydroxymethyl-2-methylpyrimidine + Ammonia (R09993, EC 3.5.99.2). Catalysed by thiaminase (transcriptional activator TenA): ICDCCJ07001_406.
- dTTP <=> dTMP. dTTP + H2O <=> dTMP + Diphosphate (R11323, EC 3.6.1.-). Catalysed by nucleoside triphosphate pyrophosphatase: ICDCCJ07001_458.
- Thymidine <=> dTMP. dTMP + H2O <=> Thymidine + Orthophosphate (R01569, EC 3.1.3.5). Catalysed by 5'/3'-nucleotidase: ICDCCJ07001_268.
- Biotin <=> Biotinyl-5'-AMP. ATP + Biotin <=> Diphosphate + Biotinyl-5'-AMP (R01074, EC 6.3.4.15). Catalysed by BirA family transcriptional regulator, biotin operon repressor / biotin---[acetyl-CoA-carboxylase] ligase: ICDCCJ07001_92.
- Biotinyl-5'-AMP <=> Holo-[carboxylase]. Biotinyl-5'-AMP + Apo-[carboxylase] <=> AMP + Holo-[carboxylase] (R05145, EC 6.3.4.15). Catalysed by BirA family transcriptional regulator, biotin operon repressor / biotin---[acetyl-CoA-carboxylase] ligase: ICDCCJ07001_92.
- HCO3- <=> CO2. HCO3- + H+ <=> CO2 + H2O (R10092, EC 4.2.1.1). Catalysed by carbonic anhydrase: ICDCCJ07001_221.
- Reduced FMN <=> Prenylated FMNH2. Dimethylallyl phosphate + Reduced FMN <=> Prenylated FMNH2 + Orthophosphate (R11225, EC 2.5.1.129). Catalysed by flavin prenyltransferase: ICDCCJ07001_740.
- Trimethylamine <=> Trimethylamine N-oxide. Trimethylamine + 2 Ferricytochrome c + H2O <=> Trimethylamine N-oxide + 2 Ferrocytochrome c + 2 H+ (R02560, EC 1.7.2.3). Catalysed by trimethylamine-N-oxide reductase (cytochrome c): ICDCCJ07001_242.
- 5-Oxoproline <=> L-Glutamate. ATP + 5-Oxoproline + 2 H2O <=> ADP + Orthophosphate + L-Glutamate (R00251, EC 3.5.2.9). Catalysed by 5-oxoprolinase (ATP-hydrolysing) subunit A: ICDCCJ07001_1460.
- Propanoate <=> Propanoyl-CoA. ATP + Propanoate + CoA <=> AMP + Diphosphate + Propanoyl-CoA (R00925, EC 6.2.1.1). Catalysed by acetyl-CoA synthetase: ICDCCJ07001_1456.
- Propanoate <=> Propanoyl phosphate. ATP + Propanoate <=> ADP + Propanoyl phosphate (R01353, EC 2.7.2.1). Catalysed by acetate kinase: ICDCCJ07001_626.
- myo-Inositol 4-phosphate <=> myo-Inositol. myo-Inositol 4-phosphate + H2O <=> myo-Inositol + Orthophosphate (R01186, EC 3.1.3.25). Catalysed by myo-inositol-1(or 4)-monophosphatase: ICDCCJ07001_121.
- Agmatine <=> N-Carbamoylputrescine. Agmatine + H2O <=> N-Carbamoylputrescine + Ammonia (R01416, EC 3.5.3.12). Catalysed by agmatine deiminase: ICDCCJ07001_915.
- N-Carbamoylputrescine <=> Putrescine. N-Carbamoylputrescine + H2O <=> Putrescine + CO2 + Ammonia (R01152, EC 3.5.1.53). Catalysed by N-carbamoylputrescine amidase: ICDCCJ07001_913.
- Carboxyspermidine <=> Spermidine. Carboxyspermidine <=> Spermidine + CO2 (R09081, EC 4.1.1.96). Catalysed by carboxynorspermidine decarboxylase: ICDCCJ07001_1440.
- Agmatine <=> N1-[(S)-3-amino-3-carboxypropyl]agmatine. N1-[(S)-3-amino-3-carboxypropyl]agmatine + NADP+ + H2O <=> Agmatine + L-Aspartate 4-semialdehyde + NADPH + H+ (R13291, EC 1.5.1.55). Catalysed by carboxyaminopropylagmatine dehydrogenase: ICDCCJ07001_166.
- L-Glutamate 5-semialdehyde <=> L-Glutamate. L-Glutamate 5-semialdehyde + NAD+ + H2O <=> L-Glutamate + NADH + H+ (R00245, EC 1.2.1.88). Catalysed by RHH-type transcriptional regulator, proline utilization regulon repressor / proline dehydrogenase / delta 1-pyrroline-5-carboxylate dehydrogenase: ICDCCJ07001_1429.
- 3'-Phosphoadenylyl sulfate <=> Adenylyl sulfate. 3'-Phosphoadenylyl sulfate + H2O <=> Adenylyl sulfate + Orthophosphate (R00508, EC 3.1.3.7). Catalysed by 3'(2'), 5'-bisphosphate nucleotidase: ICDCCJ07001_1589.
- UDP-L-arabinose <=> UDP-L-arabinofuranose (R09009, EC 5.4.99.9). Catalysed by UDP-galactopyranose mutase: ICDCCJ07001_1363, ICDCCJ07001_1370.
- sn-Glycerol 3-phosphate <=> Glycerone phosphate. sn-Glycerol 3-phosphate + NAD+ <=> Glycerone phosphate + NADH + H+ (R00842, EC 1.1.1.94). Catalysed by glycerol-3-phosphate dehydrogenase (NAD(P)+): ICDCCJ07001_1147.
- sn-Glycerol 3-phosphate <=> Glycerone phosphate. sn-Glycerol 3-phosphate + NADP+ <=> Glycerone phosphate + NADPH + H+ (R00844, EC 1.1.1.94). Catalysed by glycerol-3-phosphate dehydrogenase (NAD(P)+): ICDCCJ07001_1147.
- sn-Glycerol 3-phosphate <=> 1-Acyl-sn-glycerol 3-phosphate. Acyl phosphate + sn-Glycerol 3-phosphate <=> 1-Acyl-sn-glycerol 3-phosphate + Orthophosphate (R12241, EC 2.3.1.275). Catalysed by acyl phosphate:glycerol-3-phosphate acyltransferase: ICDCCJ07001_326.
- 1-Organyl-2-lyso-sn-glycero-3-phosphocholine <=> 1-Radyl-2-acyl-sn-glycero-3-phosphocholine. 1-Radyl-2-acyl-sn-glycero-3-phosphocholine + H2O <=> 1-Organyl-2-lyso-sn-glycero-3-phosphocholine + Carboxylate (R07387, EC 3.1.1.4). Catalysed by phospholipase A1/A2: ICDCCJ07001_1283.
- 1,2-Diacyl-sn-glycerol <=> Phosphatidate. ATP + 1,2-Diacyl-sn-glycerol <=> ADP + Phosphatidate (R02240, EC 2.7.1.107). Catalysed by diacylglycerol kinase (ATP): ICDCCJ07001_237.
- 1-Aminocyclopropane-1-carboxylate <=> 2-Oxobutanoate. 1-Aminocyclopropane-1-carboxylate + H2O <=> 2-Oxobutanoate + Ammonia (R00997, EC 3.5.99.7). Catalysed by 1-aminocyclopropane-1-carboxylate deaminase: ICDCCJ07001_547.
- CDP-diacylglycerol <=> Phosphatidylglycerophosphate. CDP-diacylglycerol + sn-Glycerol 3-phosphate <=> CMP + Phosphatidylglycerophosphate (R01801, EC 2.7.8.5). Catalysed by CDP-diacylglycerol---glycerol-3-phosphate 3-phosphatidyltransferase: ICDCCJ07001_1028.
- Phosphatidylglycerophosphate <=> Phosphatidylglycerol. Phosphatidylglycerophosphate + H2O <=> Phosphatidylglycerol + Orthophosphate (R02029, EC 3.1.3.27). Catalysed by phosphatidylglycerophosphatase A: ICDCCJ07001_1522.
- D-Glucose 6-phosphate <=> D-Fructose 6-phosphate (R00771, EC 5.3.1.9). Catalysed by glucose-6-phosphate isomerase: ICDCCJ07001_1454.
- Glutathione <=> Cys-Gly. Glutathione + H2O <=> Cys-Gly + L-Glutamate (R00494, EC 3.4.19.13). Catalysed by gamma-glutamyltranspeptidase / glutathione hydrolase: ICDCCJ07001_35.
- Cys-Gly <=> Glycine + L-Cysteine. Cys-Gly + H2O <=> L-Cysteine + Glycine (R00899, EC 3.4.11.1, 3.4.13.-). Catalysed by leucyl aminopeptidase: ICDCCJ07001_881; dipeptidase D: ICDCCJ07001_940.
- Glutathione <=> (5-L-Glutamyl)-L-amino acid. Glutathione + L-Amino acid <=> Cys-Gly + (5-L-Glutamyl)-L-amino acid (R01262, EC 2.3.2.2). Catalysed by gamma-glutamyltranspeptidase / glutathione hydrolase: ICDCCJ07001_35.
- R-S-Glutathione <=> R-S-Cysteinylglycine. R-S-Glutathione + H2O <=> R-S-Cysteinylglycine + L-Glutamate (R03916, EC 2.3.2.2). Catalysed by gamma-glutamyltranspeptidase / glutathione hydrolase: ICDCCJ07001_35.
- R-S-Cysteinylglycine <=> S-Substituted L-cysteine. R-S-Cysteinylglycine + H2O <=> S-Substituted L-cysteine + Glycine (R04951, EC 3.4.11.1, 3.4.13.-). Catalysed by leucyl aminopeptidase: ICDCCJ07001_881; dipeptidase D: ICDCCJ07001_940.
- Nitroalkane <=> Nitrite. Ethylnitronate + Oxygen + Reduced FMN <=> Acetaldehyde + Nitrite + FMN + H2O (R00025, EC 1.13.12.16). Catalysed by nitronate monooxygenase: ICDCCJ07001_1217.
- L-Asparagine <=> L-Aspartate. L-Asparagine + H2O <=> L-Aspartate + Ammonia (R00485, EC 3.5.1.1). Catalysed by L-asparaginase: ICDCCJ07001_25.
- Nitrile <=> Ammonia. Nitrile + 2 H2O <=> Carboxylate + Ammonia (R00540, EC 3.5.5.1). Catalysed by nitrilase: ICDCCJ07001_1020.
- ITP <=> IMP. ITP + H2O <=> IMP + Diphosphate (R00720, EC 3.6.1.66). Catalysed by XTP/dITP diphosphohydrolase: ICDCCJ07001_1310.
- ITP <=> IDP. ATP + IDP <=> ADP + ITP (R00722, EC 2.7.4.6). Catalysed by nucleoside-diphosphate kinase: ICDCCJ07001_304.
- Ethanol <=> Acetaldehyde. Ethanol + NADP+ <=> Acetaldehyde + NADPH + H+ (R00746, EC 1.1.1.2). Catalysed by alcohol dehydrogenase (NADP+): ICDCCJ07001_1467.
- O-Acetyl-L-homoserine <=> L-Homocysteine. O-Acetyl-L-homoserine + Hydrogen sulfide <=> L-Homocysteine + Acetate (R01287, EC 2.5.1.49). Catalysed by O-acetylhomoserine (thiol)-lyase: ICDCCJ07001_1630.
- Acyl-[acyl-carrier protein] <=> trans-2,3-Dehydroacyl-[acyl-carrier protein]. Acyl-[acyl-carrier protein] + NADP+ <=> trans-2,3-Dehydroacyl-[acyl-carrier protein] + NADPH + H+ (R01404, EC 1.3.1.10). Catalysed by enoyl-[acyl-carrier protein] reductase I: ICDCCJ07001_1331.
- Deoxycytidine <=> dCMP. dCMP + H2O <=> Deoxycytidine + Orthophosphate (R01664, EC 3.1.3.5). Catalysed by 5'/3'-nucleotidase: ICDCCJ07001_268.
- (R)-S-Lactoylglutathione <=> (R)-Lactate. (R)-S-Lactoylglutathione + H2O <=> Glutathione + (R)-Lactate (R01736, EC 3.1.2.6). Catalysed by hydroxyacylglutathione hydrolase: ICDCCJ07001_782.
- 2-Keto-D-gluconic acid <=> D-Gluconic acid. D-Gluconic acid + FAD <=> 2-Keto-D-gluconic acid + FADH2 (R01741, EC 1.1.99.3). Catalysed by gluconate 2-dehydrogenase alpha chain: ICDCCJ07001_379; gluconate 2-dehydrogenase gamma chain: ICDCCJ07001_378.
- O-Acetyl-L-homoserine <=> L-Homoserine. Acetyl-CoA + L-Homoserine <=> CoA + O-Acetyl-L-homoserine (R01776, EC 2.3.1.31). Catalysed by homoserine O-succinyltransferase/O-acetyltransferase: ICDCCJ07001_1629.
- O-Acetyl-L-homoserine <=> L-Homocysteine. O-Acetyl-L-homoserine + Thiosulfate + Thioredoxin + H+ <=> L-Homocysteine + Sulfite + Thioredoxin disulfide + Acetate (R02026). Catalysed by O-acetylhomoserine (thiol)-lyase: ICDCCJ07001_1630.
- Arachidonate <=> Phosphatidylcholine. Phosphatidylcholine + H2O <=> 1-Acyl-sn-glycero-3-phosphocholine + Arachidonate (R01317, EC 3.1.1.4). Catalysed by phospholipase A1/A2: ICDCCJ07001_1283.
- Nicotinamide-beta-riboside <=> Nicotinamide D-ribonucleotide. Nicotinamide D-ribonucleotide + H2O <=> Nicotinamide-beta-riboside + Orthophosphate (R02323, EC 3.1.3.5). Catalysed by 5'/3'-nucleotidase: ICDCCJ07001_268.
- Nicotinamide D-ribonucleotide <=> NAD+. ATP + Nicotinamide D-ribonucleotide <=> Diphosphate + NAD+ (R00137, EC 2.7.7.18). Catalysed by nicotinate-nucleotide adenylyltransferase: ICDCCJ07001_1335.
- Nicotinamide D-ribonucleotide <=> Nicotinate D-ribonucleotide. Nicotinamide D-ribonucleotide + H2O <=> Nicotinate D-ribonucleotide + Ammonia (R02322, EC 3.5.1.42). Catalysed by nicotinamide-nucleotide amidase: ICDCCJ07001_1024.
- Deoxyuridine <=> dUMP. dUMP + H2O <=> Deoxyuridine + Orthophosphate (R02102, EC 3.1.3.5). Catalysed by 5'/3'-nucleotidase: ICDCCJ07001_268.
- beta-D-Fructose 6-phosphate <=> alpha-D-Glucose 6-phosphate. alpha-D-Glucose 6-phosphate <=> beta-D-Fructose 6-phosphate (R02740, EC 5.3.1.9). Catalysed by glucose-6-phosphate isomerase: ICDCCJ07001_1454.
- (3R)-3-Hydroxyacyl-[acyl-carrier protein] <=> trans-2,3-Dehydroacyl-[acyl-carrier protein]. (3R)-3-Hydroxyacyl-[acyl-carrier protein] <=> trans-2,3-Dehydroacyl-[acyl-carrier protein] + H2O (R10208, EC 4.2.1.59). Catalysed by 3-hydroxyacyl-[acyl-carrier-protein] dehydratase: ICDCCJ07001_250.
- UDP-N-acetylmuramoyl-L-alanine <=> UDP-N-acetylmuramoyl-L-alanyl-D-glutamate. ATP + UDP-N-acetylmuramoyl-L-alanine + D-Glutamate <=> ADP + Orthophosphate + UDP-N-acetylmuramoyl-L-alanyl-D-glutamate (R02783, EC 6.3.2.9). Catalysed by UDP-N-acetylmuramoylalanine--D-glutamate ligase: ICDCCJ07001_398.
- UDP-N-acetylmuramoyl-L-alanyl-gamma-D-glutamyl-L-lysine <=> UDPMurNAc(oyl-L-Ala-D-gamma-Glu-L-Lys-D-Ala-D-Ala). ATP + UDP-N-acetylmuramoyl-L-alanyl-gamma-D-glutamyl-L-lysine + D-Alanyl-D-alanine <=> ADP + Orthophosphate + UDPMurNAc(oyl-L-Ala-D-gamma-Glu-L-Lys-D-Ala-D-Ala) (R04573, EC 6.3.2.10). Catalysed by UDP-N-acetylmuramoyl-tripeptide--D-alanyl-D-alanine ligase: ICDCCJ07001_768.
- UDPMurNAc(oyl-L-Ala-D-gamma-Glu-L-Lys-D-Ala-D-Ala) <=> MurAc(oyl-L-Ala-D-gamma-Glu-L-Lys-D-Ala-D-Ala)-diphospho-undecaprenol. UDPMurNAc(oyl-L-Ala-D-gamma-Glu-L-Lys-D-Ala-D-Ala) + di-trans,poly-cis-Undecaprenyl phosphate <=> UMP + MurAc(oyl-L-Ala-D-gamma-Glu-L-Lys-D-Ala-D-Ala)-diphospho-undecaprenol (R05629, EC 2.7.8.13). Catalysed by phospho-N-acetylmuramoyl-pentapeptide-transferase: ICDCCJ07001_399.
- MurAc(oyl-L-Ala-D-gamma-Glu-L-Lys-D-Ala-D-Ala)-diphospho-undecaprenol <=> Undecaprenyl-diphospho-N-acetylmuramoyl-(N-acetylglucosamine)-L-alanyl-gamma-D-glutamyl-L-lysyl-D-alanyl-D-alanine. MurAc(oyl-L-Ala-D-gamma-Glu-L-Lys-D-Ala-D-Ala)-diphospho-undecaprenol + UDP-N-acetyl-alpha-D-glucosamine <=> Undecaprenyl-diphospho-N-acetylmuramoyl-(N-acetylglucosamine)-L-alanyl-gamma-D-glutamyl-L-lysyl-D-alanyl-D-alanine + UDP (R05662, EC 2.4.1.227). Catalysed by UDP-N-acetylglucosamine--N-acetylmuramyl-(pentapeptide) pyrophosphoryl-undecaprenol N-acetylglucosamine transferase: ICDCCJ07001_1001.
- XTP <=> Xanthosine 5'-phosphate. XTP + H2O <=> Xanthosine 5'-phosphate + Diphosphate (R02720, EC 3.6.1.66). Catalysed by XTP/dITP diphosphohydrolase: ICDCCJ07001_1310.
- Pantetheine <=> Pantetheine 4'-phosphate. ATP + Pantetheine <=> ADP + Pantetheine 4'-phosphate (R02971, EC 2.7.1.33). Catalysed by type III pantothenate kinase: ICDCCJ07001_361.
- 3-Mercaptolactate <=> Mercaptopyruvate. 3-Mercaptolactate + NAD+ <=> Mercaptopyruvate + NADH + H+ (R03104, EC 1.1.1.27). Catalysed by L-lactate dehydrogenase: ICDCCJ07001_1120.
- UDP-N-acetylmuramoyl-L-alanine <=> UDP-N-acetylmuramate. ATP + UDP-N-acetylmuramate + L-Alanine <=> ADP + Orthophosphate + UDP-N-acetylmuramoyl-L-alanine (R03193, EC 6.3.2.8). Catalysed by UDP-N-acetylmuramate--alanine ligase: ICDCCJ07001_1017.
- 2-Carboxy-2,5-dihydro-5-oxofuran-2-acetate <=> 2-Oxo-2,3-dihydrofuran-5-acetate. 2-Carboxy-2,5-dihydro-5-oxofuran-2-acetate <=> 2-Oxo-2,3-dihydrofuran-5-acetate + CO2 (R03470, EC 4.1.1.44). Catalysed by 4-carboxymuconolactone decarboxylase: ICDCCJ07001_1471.
- 3'-AMP <=> Adenosine. 3'-AMP + H2O <=> Adenosine + Orthophosphate (R01562, EC 3.1.3.6). Catalysed by 5'/3'-nucleotidase: ICDCCJ07001_268.
- 3'-UMP <=> Uridine. 3'-UMP + H2O <=> Uridine + Orthophosphate (R01877, EC 3.1.3.6). Catalysed by 5'/3'-nucleotidase: ICDCCJ07001_268.
- Carbamate <=> Carbamoyl phosphate. ATP + Carbamate <=> ADP + Carbamoyl phosphate (R01395, EC 6.3.5.5). Catalysed by carbamoyl-phosphate synthase large subunit: ICDCCJ07001_255; carbamoyl-phosphate synthase small subunit: ICDCCJ07001_1421.
- D-Allose 6-phosphate <=> D-Allulose 6-phosphate (R09030, EC 5.3.1.6). Catalysed by ribose 5-phosphate isomerase B: ICDCCJ07001_877.
- Hydrogen selenide <=> Selenophosphoric acid. ATP + Hydrogen selenide + H2O <=> AMP + Selenophosphoric acid + Orthophosphate (R03595, EC 2.7.9.3). Catalysed by selenide, water dikinase: ICDCCJ07001_1430.
- Selenophosphoric acid <=> L-Selenocysteinyl-tRNA(Sec). L-Seryl-tRNA(Sec) + Selenophosphoric acid <=> L-Selenocysteinyl-tRNA(Sec) + Orthophosphate (R08219, EC 2.9.1.1). Catalysed by L-seryl-tRNA(Ser) seleniumtransferase: ICDCCJ07001_1315.
- Linoleate <=> Phosphatidylcholine. Phosphatidylcholine + H2O <=> 1-Acyl-sn-glycero-3-phosphocholine + Linoleate (R07064, EC 3.1.1.4). Catalysed by phospholipase A1/A2: ICDCCJ07001_1283.
- Glutaminyl-tRNA <=> L-Glutamyl-tRNA(Gln). Glutaminyl-tRNA + L-Glutamate + Orthophosphate + ADP <=> L-Glutamyl-tRNA(Gln) + L-Glutamine + ATP + H2O (R03905, EC 6.3.5.7). Catalysed by aspartyl-tRNA(Asn)/glutamyl-tRNA(Gln) amidotransferase subunit A: ICDCCJ07001_1022; aspartyl-tRNA(Asn)/glutamyl-tRNA(Gln) amidotransferase subunit B: ICDCCJ07001_1148.
- L-Glutamyl-tRNA(Gln) <=> L-Glutamate. ATP + L-Glutamate + tRNA(Gln) <=> AMP + Diphosphate + L-Glutamyl-tRNA(Gln) (R03651, EC 6.1.1.24). Catalysed by nondiscriminating glutamyl-tRNA synthetase: ICDCCJ07001_810.
- 3'-CMP <=> Cytidine. 3'-CMP + H2O <=> Cytidine + Orthophosphate (R02370, EC 3.1.3.6). Catalysed by 5'/3'-nucleotidase: ICDCCJ07001_268.
- L-Selenocystathionine <=> Selenohomocysteine. L-Selenocystathionine + H2O <=> Selenohomocysteine + Ammonia + Pyruvate (R04941, EC 4.4.1.13). Catalysed by cysteine-S-conjugate beta-lyase: ICDCCJ07001_1326.
- Selenohomocysteine <=> L-Selenomethionine. Selenohomocysteine + 5-Methyltetrahydropteroyltri-L-glutamate <=> L-Selenomethionine + Tetrahydropteroyltri-L-glutamate (R09365, EC 2.1.1.14). Catalysed by 5-methyltetrahydropteroyltriglutamate--homocysteine methyltransferase: ICDCCJ07001_1153.
- L-Selenomethionine <=> Selenomethionyl-tRNA(Met). ATP + L-Selenomethionine + tRNA(Met) <=> AMP + Diphosphate + Selenomethionyl-tRNA(Met) (R04773, EC 6.1.1.10). Catalysed by methionyl-tRNA synthetase: ICDCCJ07001_807.
- Guanosine 3'-phosphate <=> Guanosine. Guanosine 3'-phosphate + H2O <=> Guanosine + Orthophosphate (R02148, EC 3.1.3.6). Catalysed by 5'/3'-nucleotidase: ICDCCJ07001_268.
- 1-(1-Alkenyl)-sn-glycero-3-phosphoethanolamine <=> O-1-Alk-1-enyl-2-acyl-sn-glycero-3-phosphoethanolamine. O-1-Alk-1-enyl-2-acyl-sn-glycero-3-phosphoethanolamine + H2O <=> 1-(1-Alkenyl)-sn-glycero-3-phosphoethanolamine + Carboxylate (R07379, EC 3.1.1.4). Catalysed by phospholipase A1/A2: ICDCCJ07001_1283.
- L-Allothreonine <=> L-2-Amino-3-oxobutanoic acid. L-Allothreonine + NADP+ <=> L-2-Amino-3-oxobutanoic acid + NADPH + H+ (R10851, EC 1.1.1.381). Catalysed by 3-hydroxy acid dehydrogenase / malonic semialdehyde reductase: ICDCCJ07001_802.
- (S)-2-Aminobutanoate <=> 2-Oxobutanoate. (S)-2-Aminobutanoate + 2-Oxoglutarate <=> 2-Oxobutanoate + L-Glutamate (R10991, EC 2.6.1.42). Catalysed by branched-chain amino acid aminotransferase: ICDCCJ07001_247.
- H. pylori KDO2-lipid IVA <=> Stearoyl-KDO2-lipid IVA. Octadecanoyl-[acyl-carrier protein] + H. pylori KDO2-lipid IVA <=> Stearoyl-KDO2-lipid IVA + Acyl-carrier protein (R12193, EC 2.3.1.-). Catalysed by Kdo2-lipid IVA lauroyltransferase/acyltransferase: ICDCCJ07001_1092.
- Acyl-[acyl-carrier protein] <=> Acyl phosphate. Acyl-[acyl-carrier protein] + Orthophosphate <=> Acyl phosphate + Acyl-carrier protein (R12240, EC 2.3.1.274). Catalysed by phosphate acyltransferase: ICDCCJ07001_302.
- Acyl-[acyl-carrier protein] + Malonyl-[acyl-carrier protein] <=> 3-Oxoacyl-[acyl-carrier protein] + CO2 + Acyl-carrier protein (R02768, EC 2.3.1.179). Catalysed by 3-oxoacyl-[acyl-carrier-protein] synthase II: ICDCCJ07001_407.

## Other genes on the map
- ICDCCJ07001_1417: cb-type cytochrome C oxidase subunit I [K00404; EC 7.1.1.9]
- ICDCCJ07001_1415: cytochrome c oxidase, cbb3-type, subunit II [K00405]
- ICDCCJ07001_1414: cb-type cytochrome C oxidase subunit III [K00406]
- ICDCCJ07001_1137: putative ubiquinol-cytochrome C reductase iron-sulfur subunit [K00411; EC 7.1.1.8]
- ICDCCJ07001_1136: putative ubiquinol-cytochrome C reductase cytochrome B subunit [K00412]
- ICDCCJ07001_1135: ubiquinol--cytochrome c reductase, cytochrome c1 subunit [K00413]
- ICDCCJ07001_1155: ATP synthase F0, A subunit [K02108]
- ICDCCJ07001_95: ATP synthase F0, B' subunit [K02109]
- ICDCCJ07001_96: ATP synthase subunit B [K02109]
- ICDCCJ07001_888: hypothetical protein [K02110]
- ICDCCJ07001_98: ATP synthase F1, alpha subunit [K02111; EC 7.1.2.2, 7.2.2.1]
- ICDCCJ07001_100: ATP synthase subunit B [K02112; EC 7.1.2.2, 7.2.2.1]
- ICDCCJ07001_97: ATP synthase F1, delta subunit [K02113]
- ICDCCJ07001_101: ATP synthase subunit epsilon [K02114]
- ICDCCJ07001_99: ATP synthase F1, gamma subunit [K02115]
- ICDCCJ07001_1090: lipopolysaccharide heptosyltransferase I [K02841; EC 2.4.99.23]
- ICDCCJ07001_1105: ADP-heptose--LPS heptosyltransferase II [K02843; EC 2.4.99.24]
- ICDCCJ07001_472: cell division protein [K03587; EC 3.4.16.4]
- ICDCCJ07001_459: penicillin-binding protein 1A [K05366; EC 2.4.99.28, 3.4.16.4]
- ICDCCJ07001_598: penicillin-binding protein 2 [K05515; EC 3.4.16.4]
- ICDCCJ07001_1111: putative periplasmic cytochrome C [K08738]

## Modules complete in this genome
- Valine/isoleucine biosynthesis, pyruvate => valine / 2-oxobutanoate => isoleucine (M00019)
- Cysteine biosynthesis, serine => cysteine (M00021)
- Tryptophan biosynthesis, chorismate => tryptophan (M00023)
- Histidine biosynthesis, PRPP => histidine (M00026)
- Adenine ribonucleotide biosynthesis, IMP => ADP,ATP (M00049)
- Guanine ribonucleotide biosynthesis, IMP => GDP,GTP (M00050)
- Pyrimidine ribonucleotide biosynthesis, UMP => UDP/UTP,CDP/CTP (M00052)
- Deoxyribonucleotide biosynthesis, ADP/GDP/CDP/UDP => dATP/dGTP/dCTP/dUTP (M00053)
- CMP-KDO biosynthesis, ribulose-5P => CMP-KDO (M00063)
- ADP-LDmanHep biosynthesis, sedoheptulose-7P => ADP-LDmanHep (M00064)
- Citrate cycle, first carbon oxidation, oxaloacetate => 2-oxoglutarate (M00010)
- Glycolysis, core module involving three-carbon compounds (M00002)
- Gluconeogenesis, oxaloacetate => fructose-6P (M00003)
- PRPP biosynthesis, ribose-5P => PRPP (M00005)
- Pentose phosphate pathway, non-oxidative phase, fructose-6P => ribose-5P (M00007)
- Coenzyme A biosynthesis, pantothenate => CoA (M00120)
- Cytochrome bc1 complex respiratory unit (M00151)
- Dissimilatory nitrate reduction, nitrate => ammonia (M00530)
- F-type ATPase, prokaryotes and chloroplasts (M00157)
- Phosphate acetyltransferase-acetate kinase pathway, acetyl-CoA => acetate (M00579)
- Leucine biosynthesis, 2-oxoisovalerate => 2-oxoisocaproate (M00432)
- Fatty acid biosynthesis, initiation (M00082)
- Pyruvate oxidation, pyruvate => acetyl-CoA (M00307)
- Phosphatidylethanolamine (PE) biosynthesis, PA => PS => PE (M00093)
- Arginine biosynthesis, ornithine => arginine (M00844)
- Molybdenum cofactor biosynthesis, GTP => molybdenum cofactor (M00880)
- Menaquinone biosynthesis, modified futalosine pathway (M00931)
- Proline degradation, proline => glutamate (M00970)
- UDP-GlcNAc biosynthesis, prokaryotes, Fru-6P => UDP-GlcNAc (M00909)
- UDP-MurNAc biosynthesis, Fru-6P => UDP-MurNAc (M00995)
- GDP-DDmanHep biosynthesis, sedoheptulose-7P => GDP-DDmanHep (M01028)
- PreQ1 biosynthesis, GTP => 7-Aminomethyl-7-deazaguanine (M00988)
- CMP-Pse5Ac7Ac biosynthesis, UDP-GlcNAc => CMP-Pse5Ac7Ac (M01007)
- UDP-BacNAc4NAc biosynthesis, UDP-GlcNAc => UDP-BacNAc4NAc (M01010)
- UDP-Galf biosynthesis, UDP-Glc => UDP-Galf (M01004)

## Related pathways
- Glycolysis / Gluconeogenesis; Citrate cycle (TCA cycle); Pentose phosphate pathway; Pentose and glucuronate interconversions; Fructose and mannose metabolism; Galactose metabolism; Fatty acid biosynthesis; Secondary bile acid biosynthesis; Ubiquinone and other terpenoid-quinone biosynthesis; Oxidative phosphorylation; Arginine biosynthesis; Purine metabolism; Pyrimidine metabolism; Alanine, aspartate and glutamate metabolism; Glycine, serine and threonine metabolism; Monobactam biosynthesis; Cysteine and methionine metabolism; Valine, leucine and isoleucine degradation; Valine, leucine and isoleucine biosynthesis; Lysine biosynthesis; Arginine and proline metabolism; Carbapenem biosynthesis; Histidine metabolism; Tyrosine metabolism; Phenylalanine metabolism; Tryptophan metabolism; Phenylalanine, tyrosine and tryptophan biosynthesis; Novobiocin biosynthesis; beta-Alanine metabolism; Taurine and hypotaurine metabolism; Selenocompound metabolism; Cyanoamino acid metabolism; D-Amino acid metabolism; Glutathione metabolism; Starch and sucrose metabolism; Amino sugar and nucleotide sugar metabolism; Streptomycin biosynthesis; Lipopolysaccharide biosynthesis; O-Antigen nucleotide sugar biosynthesis; Exopolysaccharide biosynthesis; Peptidoglycan biosynthesis; Teichoic acid biosynthesis; Glycerolipid metabolism; Inositol phosphate metabolism; Glycerophospholipid metabolism; Ether lipid metabolism; alpha-Linolenic acid metabolism; Pyruvate metabolism; Aminobenzoate degradation; Glyoxylate and dicarboxylate metabolism; Propanoate metabolism; Butanoate metabolism; C5-Branched dibasic acid metabolism; One carbon pool by folate; Methane metabolism; Carbon fixation by Calvin cycle; Other carbon fixation pathways; Thiamine metabolism; Riboflavin metabolism; Vitamin B6 metabolism; Nicotinate and nicotinamide metabolism; Pantothenate and CoA biosynthesis; Biotin metabolism; Folate biosynthesis; Porphyrin metabolism; Terpenoid backbone biosynthesis; Nitrogen metabolism; Sulfur metabolism; Biosynthesis of various plant secondary metabolites
